One subsystem of Burkholderia_SEED_model (YongNie-PKU/GSMM-models), a genome-scale metabolic model of an organism or community that the file does not name: 4 reactions and 15 genes.
The model file names no subsystems; reactions are grouped by the subsystem or pathway that their identifiers have in BiGG, VMH, KEGG or MetaCyc, so a group may be only a fragment of its pathway.

1. 4 glutathionyl cyclophosphamide hydrolase, EC 2.5.1.18
   GSH + Aldophosphamide ⇌ H2O + 4-Glutathionyl cyclophosphamide  (cytosol_0)
   Genes: ABE35905.1

2. 4-hydroxy-5-phenyltetrahydro-1,3-oxazin-2-one:NAD+ oxidoreductase, EC 1.1.1.1
   NAD + 4-Hydroxy-5-phenyltetrahydro-1,3-oxazin-2-one ⇌ NADH + H+ + 5-Phenyl-1,3-oxazinane-2,4-dione  (cytosol_0)
   Genes: ABE36853.1 or ABE33697.1 or ABE35989.1 or ABE31094.1 or ABE36427.1 or ABE37126.1 or ABE31119.1 or ABE31226.1 or ABE37206.1 or ABE34212.1 or ABE31820.1 or ABE31637.1 or ABE34533.1 or ABE34889.1

3. alcophosphamide:NAD+ oxidoreductase, EC 1.1.1.1
   NADH + H+ + Aldophosphamide ⇌ NAD + Alcophosphamide  (cytosol_0)
   Genes: ABE33697.1 or ABE35989.1 or ABE36853.1 or ABE31094.1 or ABE36427.1 or ABE31119.1 or ABE37126.1 or ABE34889.1 or ABE34533.1 or ABE37206.1 or ABE31226.1 or ABE31820.1 or ABE31637.1 or ABE34212.1

4. 2-phenyl-1,3-propanediol monocarbamate:NAD+ oxidoreductase, EC 1.1.1.1
   NAD + 2-Phenyl-1,3-propanediol monocarbamate ⇌ NADH + H+ + 3-Carbamoyl-2-phenylpropionaldehyde  (cytosol_0)
   Genes: ABE31094.1 or ABE36853.1 or ABE35989.1 or ABE33697.1 or ABE37126.1 or ABE31119.1 or ABE36427.1 or ABE37206.1 or ABE31226.1 or ABE34212.1 or ABE31820.1 or ABE31637.1 or ABE34889.1 or ABE34533.1

Subsystem: Drug metabolism - cytochrome P450